Reactions with no subsystem in Rhizobium leguminosarum bv. trifolii (strain WSM1325) (part 6 of 6)
Subsystem of Path2Models BMID000000141891, a genome-scale metabolic model of Rhizobium leguminosarum bv. trifolii (strain WSM1325). It holds 859 reactions and 854 genes.

721. MNXR39737_i, EC 2.4.1.1
   alpha-maltotriose + alpha-D-glucose 1-phosphate(2-) <=> alpha-maltotetraose + phosphate  (intracellular)
   Genes: MetaCyc_GHX2_3691_MONOMER

722. citrate hydroxymutase (MNXR30608_i), EC 4.2.1.3
   isocitrate(3-) <=> citrate  (intracellular)
   Genes: Rleg_4061

723. 3-isopropylmalate dehydratase (MNXR6217_i), EC 4.2.1.33
   (2S)-2-isopropylmalate(2-) <=> (2R,3S)-3-isopropylmalate(2-)  (intracellular)
   Genes: Rleg_4084 or Rleg_4222 or MetaCyc_GHX2_4134_MONOMER or MetaCyc_GHX2_4274_MONOMER

724. MNXR61727_i, EC 3.2.1.8
   H2O + a (1→4)-β-D-xylan <=> xylotetraose  (intracellular)
   Genes: MetaCyc_GHX2_3266_MONOMER or MetaCyc_GHX2_3245_MONOMER

725. MNXR61705_i, EC 3.2.1.37
   H2O + xylotetraose <=> beta-D-xylose  (intracellular)
   Genes: MetaCyc_GHX2_2358_MONOMER

726. MNXR24190_i, EC 6.5.1.-
   a 3' half-tRNA molecule with a hydroxyl on its 5' end <=> a ligated tRNA  (intracellular)
   Genes: MetaCyc_GHX2_4103_MONOMER or MetaCyc_GHX2_4620_MONOMER

727. MNXR62606_i, EC 3.1.1.29
   H2O + Asn-tRNA(Asn) <=> 2 H(+) + L-asparagine zwitterion + tRNA(Asn)  (intracellular)
   Genes: MetaCyc_GHX2_3064_MONOMER

728. MNXR61873_i, EC 3.1.1.29
   H2O + N-substituted aminoacyl-tRNA <=> an N-substituted amino acid + polynucleotide  (intracellular)
   Genes: MetaCyc_GHX2_3064_MONOMER

729. L-Leucyl-tRNA:protein leucyltransferase (MNXR59540_i), EC 2.3.2.6
   Leu-tRNA(Leu) + protein polypeptide chain <=> L-leucyl-protein + polynucleotide  (intracellular)
   Genes: MetaCyc_GHX2_1750_MONOMER

730. MNXR63853_i
   polynucleotide <=> tRNA containing 5,6-dihydrouridine  (intracellular)
   Genes: MetaCyc_GHX2_2533_MONOMER

731. MNXR24228_i, EC 3.5.1.28
   GlcNAc-1,6-anhMurNAc-L-Ala-γ-D-Glu-DAP-D-Ala + H2O <=> N-acetyl-β-D-glucosamine(anhydrous)-N-acetylmuramate + L-alanyl-gamma-D-glutamyl-meso-diaminopimelate-D-alanine  (intracellular)
   Genes: MetaCyc_GHX2_1407_MONOMER or MetaCyc_GHX2_2898_MONOMER

732. MNXR63890_i, EC 3.2.1.52
   N-acetyl-beta-D-glucosamine + 1,6-anhydro-N-acetyl-beta-muramate <=> N-acetyl-β-D-glucosamine(anhydrous)-N-acetylmuramate + H2O  (intracellular)
   Genes: MetaCyc_GHX2_5512_MONOMER or MetaCyc_GHX2_5582_MONOMER or MetaCyc_GHX2_1702_MONOMER or MetaCyc_GHX2_3798_MONOMER or MetaCyc_GHX2_4063_MONOMER

733. MNXR24217_i, EC 3.2.1.-
   a peptidoglycan polymer <=> a peptidoglycan polymer with GlcNAc end + a peptidoglycan polymer with 1,6-anhydromuropeptide end  (intracellular)
   Genes: MetaCyc_GHX2_2907_MONOMER or MetaCyc_GHX2_3653_MONOMER or MetaCyc_GHX2_4285_MONOMER or MetaCyc_GHX2_4453_MONOMER

734. MNXR63182_i, EC 3.1.2.4
   H2O + 3-hydroxy-isobutyryl-CoA <=> H(+) + CoA + 3-hydroxy-2-isobutyrate  (intracellular)
   Genes: MetaCyc_GHX2_260_MONOMER

735. 3-Hydroxy-2-methylpropanoyl-CoA hydrolase (MNXR5724_i), EC 3.1.2.4
   H(+) + CoA + 3-hydroxy-2-isobutyrate <=> 3-hydroxy-2-methylpropanoyl-CoA(4-) + H2O  (intracellular)

736. MNXR62029_i, EC 4.2.1.17
   H2O + methylacrylyl-CoA <=> 3-hydroxy-2-methylpropanoyl-CoA(4-)  (intracellular)
   Genes: MetaCyc_GHX2_5742_MONOMER or MetaCyc_GHX2_5317_MONOMER or MetaCyc_GHX2_608_MONOMER or MetaCyc_GHX2_1335_MONOMER or MetaCyc_GHX2_1497_MONOMER or MetaCyc_GHX2_4703_MONOMER or MetaCyc_GHX2_4971_MONOMER

737. MNXR56429_i, EC 3.1.3.3
   H(+) + serine zwitterion + phosphate <=> H(+) + O-phosphonatooxyserine(2-) + H2O  (intracellular)
   Genes: MetaCyc_GHX2_2827_MONOMER

738. Aliphatic amide hydro-lyase (MNXR35772_i), EC 4.2.1.84
   H2O + a nitrile <=> fatty amide  (intracellular)
   Genes: MetaCyc_GHX2_5879_MONOMER or MetaCyc_GHX2_5881_MONOMER or MetaCyc_GHX2_5880_MONOMER or MetaCyc_GHX2_1557_MONOMER or MetaCyc_GHX2_2814_MONOMER or MetaCyc_GHX2_2815_MONOMER

739. beta-Lactamhydrolase (MNXR37040_i), EC 3.5.2.6
   beta-lactam + H2O <=> a substituted β-amino acid  (intracellular)
   Genes: MetaCyc_GHX2_5541_MONOMER or MetaCyc_GHX2_483_MONOMER or MetaCyc_GHX2_732_MONOMER or MetaCyc_GHX2_1261_MONOMER or MetaCyc_GHX2_1381_MONOMER or MetaCyc_GHX2_1570_MONOMER or MetaCyc_GHX2_1581_MONOMER or MetaCyc_GHX2_1855_MONOMER or MetaCyc_GHX2_2015_MONOMER or MetaCyc_GHX2_2903_MONOMER or MetaCyc_GHX2_3048_MONOMER or MetaCyc_GHX2_3729_MONOMER or MetaCyc_GHX2_986_MONOMER or MetaCyc_GHX2_2724_MONOMER

740. MNXR24206_i, EC 2.7.7.-
   an insertion sequence element IS30 <=> an insertion sequence IS30 with integrated transposon  (intracellular)
   Genes: MetaCyc_GHX2_7210_MONOMER or MetaCyc_GHX2_4221_MONOMER

741. MNXR62102_i, EC 2.5.1.17
   ATP + cob(I)yrinate a,c-diamide <=> adenosylcob(III)yrinate a,c-diamide + triphosphate(4-)  (intracellular)
   Genes: MetaCyc_GHX2_3901_MONOMER or MetaCyc_GHX2_2399_MONOMER

742. MNXR63918_i, EC 3.1.2.-
   H2O + 3-trans,5-cis-tetradecadienoyl-CoA <=> H(+) + CoA + 3-trans,5-cis-tetradecadienoate  (intracellular)
   Genes: MetaCyc_GHX2_4145_MONOMER

743. ATP:protein phosphotransferase (MNXR59119_i), EC 2.7.1.13, 2.7.11.1, 2.7.11.10, 2.7.11.11, 2.7.11.12, 2.7.11.13, 2.7.11.17, 2.7.11.21, 2.7.11.22, 2.7.11.24, 2.7.11.25, 2.7.11.30, 2.7.11.8, 2.7.11.9, 2.7.12.1, 2.7.12.2
   ATP + protein polypeptide chain <=> a phosphoprotein + ADP  (intracellular)
   Genes: MetaCyc_GHX2_6112_MONOMER or MetaCyc_GHX2_2850_MONOMER or MetaCyc_GHX2_4347_MONOMER or MetaCyc_GHX2_6452_MONOMER or MetaCyc_GHX2_6482_MONOMER or MetaCyc_GHX2_2297_MONOMER

744. MNXR20666_i, EC 3.1.3.48
   H2O + a protein-L-tyrosine phosphate <=> a [protein]-L-tyrosine + phosphate  (intracellular)
   Genes: MetaCyc_GHX2_1172_MONOMER or MetaCyc_GHX2_4102_MONOMER

745. MNXR19809_i, EC 3.2.1.99
   a (1->5)-α-L-arabinan oligosaccharide <=> an L-arabinan + H2O  (intracellular)

746. MNXR63326_i
   H2O + 1D-myo-inositol (2) monophosphate <=> myo-inositol + phosphate  (intracellular)

747. MNXR63492_i, EC 2.4.1.-
   myo-inositol + D-galactosylononitol <=> 1D-4-O-methyl-myo-inositol + galactinol  (intracellular)
   Genes: MetaCyc_GHX2_3251_MONOMER

748. MNXR37344_i, EC 3.1.3.25
   H2O + myo-inositol monophosphate <=> myo-inositol + phosphate  (intracellular)
   Genes: MetaCyc_GHX2_6891_MONOMER

749. MNXR58022_i, EC 3.1.3.25
   H2O + 1D-myo-inositol 6-phosphate(2-) <=> myo-inositol + phosphate  (intracellular)

750. MNXR62244_i, EC 3.1.3.25
   myo-inositol + phosphate <=> 1D-myo-inositol (5)-monophosphate + H2O  (intracellular)

751. MNXR49336_i, EC 5.2.1.8
   peptidylproline (ω = 180) <=> peptidylproline (ω = 0)  (intracellular)
   Genes: MetaCyc_GHX2_1217_MONOMER or MetaCyc_GHX2_1962_MONOMER or MetaCyc_GHX2_1963_MONOMER or MetaCyc_GHX2_3878_MONOMER

752. MNXR61477_i, EC 3.8.1.10, 3.8.1.2
   H2O + an (S)-2-haloacid <=> (R)-2-hydroxyacid + halide  (intracellular)
   Genes: MetaCyc_GHX2_5804_MONOMER or MetaCyc_GHX2_5077_MONOMER

753. MNXR5372_i, EC 2.7.1.17
   H(+) + D-xylulose 5-phosphate(2-) + ADP <=> ATP + D-xylulose  (intracellular)
   Genes: MetaCyc_GHX2_3752_MONOMER

754. MNXR32942_i, EC 5.3.1.5
   aldehydo-D-xylose <=> D-xylulose  (intracellular)
   Genes: MetaCyc_GHX2_5593_MONOMER or MetaCyc_GHX2_6080_MONOMER or MetaCyc_GHX2_293_MONOMER or MetaCyc_GHX2_957_MONOMER or MetaCyc_GHX2_1057_MONOMER or MetaCyc_GHX2_2361_MONOMER or MetaCyc_GHX2_3746_MONOMER or MetaCyc_GHX2_4399_MONOMER or MetaCyc_GHX2_3751_MONOMER

755. MNXR19906_i, EC 3.4.21.88
   cleaved repressor LexA <=> repressor LexA  (intracellular)
   Genes: MetaCyc_GHX2_1817_MONOMER

756. MNXR24216_i, EC 3.2.2.20
   3-methyladenine + a DNA containing a purinic site <=> a DNA with alkylated adenine + H2O  (intracellular)
   Genes: MetaCyc_GHX2_509_MONOMER

757. MNXR2316_i, EC 6.3.3.2
   (6R)-5,10-methenyltetrahydrofolate + ADP + phosphate <=> (6S)-5-formyltetrahydrofolate(2-) + ATP  (intracellular)
   Genes: MetaCyc_GHX2_5094_MONOMER or MetaCyc_GHX2_3545_MONOMER

758. MNXR19579_i, EC 2.7.13.3
   H(+) + a protein N-phospho-L-histidine + ADP <=> ATP + a [protein]-L-histidine  (intracellular)
   Genes: MetaCyc_GHX2_7051_MONOMER or MetaCyc_GHX2_7238_MONOMER or MetaCyc_GHX2_6780_MONOMER or MetaCyc_GHX2_6144_MONOMER or MetaCyc_GHX2_6480_MONOMER or MetaCyc_GHX2_5499_MONOMER or MetaCyc_GHX2_5802_MONOMER or MetaCyc_GHX2_4867_MONOMER or MetaCyc_GHX2_5122_MONOMER or MetaCyc_GHX2_5172_MONOMER or MetaCyc_GHX2_51_MONOMER or MetaCyc_GHX2_99_MONOMER or MetaCyc_GHX2_179_MONOMER or MetaCyc_GHX2_319_MONOMER or MetaCyc_GHX2_325_MONOMER or MetaCyc_GHX2_775_MONOMER or MetaCyc_GHX2_1018_MONOMER or MetaCyc_GHX2_1075_MONOMER or MetaCyc_GHX2_1083_MONOMER or MetaCyc_GHX2_1299_MONOMER or MetaCyc_GHX2_2303_MONOMER or MetaCyc_GHX2_2345_MONOMER or MetaCyc_GHX2_2544_MONOMER or MetaCyc_GHX2_2645_MONOMER or MetaCyc_GHX2_2695_MONOMER or MetaCyc_GHX2_3011_MONOMER or MetaCyc_GHX2_3042_MONOMER or MetaCyc_GHX2_3353_MONOMER or MetaCyc_GHX2_3500_MONOMER or MetaCyc_GHX2_3686_MONOMER or MetaCyc_GHX2_3772_MONOMER or MetaCyc_GHX2_4348_MONOMER or MetaCyc_GHX2_4371_MONOMER or MetaCyc_GHX2_7120_MONOMER or MetaCyc_GHX2_335_MONOMER

759. Adenosine 3',5'-bisphosphate 3'-phosphohydrolase (MNXR965_i), EC 3.1.3.7
   H2O + adenosine 3',5'-bisphosphate <=> AMP + phosphate  (intracellular)
   Genes: MetaCyc_GHX2_3362_MONOMER

760. MNXR23441_i
   6 H(+) + 5-hydroxy-6-methylpyridine-3,4-dicarboxylate <=> 5-formyl-3-hydroxy-2-methylpyidine-4-carboxylate + H2O  (intracellular)

761. MNXR23442_i
   H(+) + 4-pyridoxate <=> 5-formyl-3-hydroxy-2-methylpyidine-4-carboxylate  (intracellular)

762. MNXR24149_i, EC 3.5.2.-
   H2O + phenylhydantoin <=> corresponding carbamoyl amino acid  (intracellular)
   Genes: MetaCyc_GHX2_3326_MONOMER

763. MNXR61895_i, EC 4.2.1.-
   H2O + crotonobetainyl-CoA <=> L-carnitinyl-CoA  (intracellular)
   Genes: MetaCyc_GHX2_7149_MONOMER

764. RXN-14026
   CMP + H2O <=> cytidine + phosphate  (intracellular)

765. MNXR22478_i, EC 3.2.1.1
   starch + H2O <=> a large-branched glucan  (intracellular)
   Genes: MetaCyc_GHX2_6495_MONOMER or MetaCyc_GHX2_5159_MONOMER or MetaCyc_GHX2_395_MONOMER or MetaCyc_GHX2_1972_MONOMER or MetaCyc_GHX2_2144_MONOMER or MetaCyc_GHX2_3134_MONOMER

766. MNXR20621_i, EC 1.11.1.7
   2 H2O + 2 a phenoxyl radical of a phenolic donor <=> a phenolic donor + hydrogen peroxide  (intracellular)
   Genes: MetaCyc_GHX2_1657_MONOMER

767. MNXR61929_i, EC 4.1.99.3
   cyclobutadipyrimidine <=> DNA-Adjacent-Pyrimidines  (intracellular)
   Genes: MetaCyc_GHX2_1641_MONOMER

768. MNXR23805_i
   CoA + ATP + (3S)-3-isopropenyl-6-oxoheptanoate <=> (3S)-3-isopropenyl-6-oxoheptanoyl-CoA + ADP + phosphate  (intracellular)

769. MNXR63873_i, EC 2.7.7.-
   single-stranded DNA <=> a short RNA Segment  (intracellular)
   Genes: MetaCyc_GHX2_2994_MONOMER

770. MNXR63871_i
   ADP + single-stranded DNA + phosphate <=> a supercoiled duplex DNA + ATP  (intracellular)
   Genes: MetaCyc_GHX2_261_MONOMER or MetaCyc_GHX2_1202_MONOMER or MetaCyc_GHX2_1589_MONOMER or MetaCyc_GHX2_1939_MONOMER or MetaCyc_GHX2_2852_MONOMER or MetaCyc_GHX2_2993_MONOMER

771. MNXR23801_i
   H(+) + (1R,4S)-1-hydroxylimonen-2-one + reduced DCPIP <=> (1R,2R,4S)-limonene-1,2-diol + 2,6-dichloroindophenol  (intracellular)
   Genes: MetaCyc_GHX2_3811_MONOMER

772. MNXR20475_i, EC 2.7.1.95
   H(+) + a kanamycin-3-phosphate + ADP <=> kanamycins + ATP  (intracellular)
   Genes: MetaCyc_GHX2_770_MONOMER or MetaCyc_GHX2_811_MONOMER or MetaCyc_GHX2_839_MONOMER or MetaCyc_GHX2_1097_MONOMER or MetaCyc_GHX2_2983_MONOMER

773. D-5-monosubstituted-hydantoin racemase (MNXR24014_i), EC 5.1.99.5
   a D-5-monosubstituted hydantoin <=> an L-5-monosubstituted hydantoin  (intracellular)
   Genes: MetaCyc_GHX2_6766_MONOMER or MetaCyc_GHX2_2947_MONOMER

774. MNXR48354_i, EC 5.4.99.12
   a tRNA pseudouridine38-40 <=> a tRNA uridine38-40  (intracellular)
   Genes: MetaCyc_GHX2_2115_MONOMER or MetaCyc_GHX2_3376_MONOMER or MetaCyc_GHX2_4445_MONOMER or MetaCyc_GHX2_76_MONOMER

775. MNXR63743_i
   L-5-benzyl-hydantoin <=> D-5-benzyl-hydantoin  (intracellular)
   Genes: MetaCyc_GHX2_6766_MONOMER or MetaCyc_GHX2_2947_MONOMER

776. MNXR20571_i, EC 5.1.3.8
   an N-acyl-D-mannosamine <=> an N-acyl-D-glucosamine  (intracellular)
   Genes: MetaCyc_GHX2_2943_MONOMER

777. MNXR24139_i, EC 3.2.2.23
   an AP(apurinic or apyrimidinic) site created by glycosylic bond cleavage <=> a damaged DNA (purine or pyrimidine)  (intracellular)
   Genes: MetaCyc_GHX2_4702_MONOMER

778. MNXR63859_i, EC 3.1.11.5
   double-stranded DNA <=> a 5'-phosphooligonucleotide  (intracellular)
   Genes: MetaCyc_GHX2_2800_MONOMER

779. R03979 (MNXR15511_i), EC 3.1.8.1
   H2O + aryl dialkyl phosphate <=> phenol + dialkyl phosphate  (intracellular)
   Genes: MetaCyc_GHX2_6886_MONOMER or MetaCyc_GHX2_2698_MONOMER

780. aryl-sulfate sulfohydrolase (MNXR59230_i), EC 3.1.6.1
   H(+) + phenol + sulfate <=> aryl sulfate + H2O  (intracellular)
   Genes: MetaCyc_GHX2_5690_MONOMER or MetaCyc_GHX2_5799_MONOMER or MetaCyc_GHX2_5803_MONOMER or MetaCyc_GHX2_5204_MONOMER or MetaCyc_GHX2_470_MONOMER or MetaCyc_GHX2_4237_MONOMER

781. AMINOPARATHION-PHOSPHATASE-RXN
   amino-parathion: C10H16NO3PS + H2O <=> H(+) + diethylthiophosphate + 4-aminophenol  (intracellular)
   Genes: MetaCyc_GHX2_6886_MONOMER or MetaCyc_GHX2_2698_MONOMER

782. MNXR23433_i, EC 3.1.8.1
   H2O + parathion-methyl <=> 2 H(+) + dimethylthiophosphate + 4-nitrophenolate  (intracellular)
   Genes: MetaCyc_GHX2_6886_MONOMER or MetaCyc_GHX2_2698_MONOMER

783. MNXR61953_i, EC 3.1.1.25
   H(+) + D-galactonate <=> D-glucono-1,4-lactone + H2O  (intracellular)

784. MNXR24324_i, EC 3.1.13.1
   AMP + RNase II substrate with no poly-A tail <=> RNase II poly-A substrate mRNA  (intracellular)
   Genes: MetaCyc_GHX2_1399_MONOMER

785. MNXR5448_i, EC 2.7.1.16
   H(+) + ADP + L-ribulose 5-phosphate(2-) <=> ATP + L-ribulose  (intracellular)

786. MNXR5440_i, EC 5.3.1.4
   L-ribulose <=> L-arabinopyranose  (intracellular)
   Genes: MetaCyc_GHX2_6812_MONOMER

787. MNXR24087_i, EC 3.1.3.-
   H2O + a protein L-serine phosphate <=> a [protein]-L-serine + phosphate  (intracellular)
   Genes: MetaCyc_GHX2_2672_MONOMER

788. MNXR62032_i, EC 5.1.99.1
   (S)-methylmalonyl-CoA <=> (R)-methylmalonyl-CoA  (intracellular)
   Genes: MetaCyc_GHX2_1382_MONOMER

789. RXN-14006
   S-methyl-5-thio-D-ribulose 1-phosphate(2-) <=> 1-methylthio-xylulose 5-phosphate: C6H11O7PS  (intracellular)

790. MNXR9823_i, EC 3.3.2.8
   H2O + (4R)-limonene 1alpha,2alpha-epoxide <=> (1S,2S,4R)-limonene-1,2-diol  (intracellular)
   Genes: MetaCyc_GHX2_820_MONOMER or MetaCyc_GHX2_2607_MONOMER

791. MNXR6608_i, EC 3.3.2.8
   limonene 1,2-epoxide + H2O <=> limonene-1,2-diol  (intracellular)
   Genes: MetaCyc_GHX2_820_MONOMER or MetaCyc_GHX2_2607_MONOMER

792. MNXR2850_i, EC 5.3.1.12
   D-galacturonate <=> D-tagaturonate  (intracellular)
   Genes: MetaCyc_GHX2_4412_MONOMER

793. MNXR20567_i, EC 2.7.1.59
   H(+) + N-acetyl-D-glucosamine 6-phosphate + ADP <=> N-acetyl-beta-D-glucosamine + ATP  (intracellular)
   Genes: MetaCyc_GHX2_3797_MONOMER

794. MNXR61838_i, EC 5.99.1.3
   ATP + double-stranded DNA <=> a negatively supercoiled DNA + ADP + phosphate  (intracellular)
   Genes: MetaCyc_GHX2_1264_MONOMER or MetaCyc_GHX2_1957_MONOMER or MetaCyc_GHX2_2061_MONOMER or MetaCyc_GHX2_4324_MONOMER

795. MNXR20040_i, EC 5.99.1.2
   a negatively supercoiled DNA <=> a relaxed DNA  (intracellular)
   Genes: MetaCyc_GHX2_5683_MONOMER or MetaCyc_GHX2_1400_MONOMER

796. MNXR11325_i, EC 2.7.8.26
   H(+) + GMP(3-) + adenosylcobalamin 5'-phosphate <=> adenosylcobinamide-GDP + alpha-ribazole 5'-phosphate(2-)  (intracellular)
   Genes: MetaCyc_GHX2_2348_MONOMER

797. MNXR62226_i, EC 4.1.2.25
   glycolaldehyde + 2-amino-6-(hydroxymethyl)-7,8-dihydropteridin-4-ol <=> 7,8-dihydromonapterin  (intracellular)
   Genes: MetaCyc_GHX2_2211_MONOMER

798. MNXR24434_i, EC 3.1.3.12
   trehalose-trans-methoxy-mono-mycolate + phosphate <=> 6-O-trans-methoxy-mycolyl-trehalose-6-phosphate + H2O  (intracellular)
   Genes: MetaCyc_GHX2_7041_MONOMER

799. MNXR24194_i, EC 5.99.1.-
   a DNA segment <=> a DNA segment in reverse orientation  (intracellular)
   Genes: MetaCyc_GHX2_2198_MONOMER

800. MNXR24433_i, EC 3.1.3.12
   trehalose-cis-methoxy-mono-mycolate + phosphate <=> 6-O-cis-methoxy-mycolyl-trehalose-6-phosphate + H2O  (intracellular)
   Genes: MetaCyc_GHX2_7041_MONOMER

801. MNXR24436_i, EC 3.1.3.12
   trehalose-trans-keto-mono-mycolate + phosphate <=> 6-O-trans-keto-mycolyl-trehalose-6-phosphate + H2O  (intracellular)
   Genes: MetaCyc_GHX2_7041_MONOMER

802. MNXR24432_i, EC 3.1.3.12
   alpha,alpha'-trehalose 6-mycolate + phosphate <=> 6-O-mycolyl-trehalose-6-phosphate + H2O  (intracellular)
   Genes: MetaCyc_GHX2_7041_MONOMER

803. ATP:1,6-anhydro-N-acetylmuramate 6-phosphotransferase (MNXR726_i), EC 2.7.1.170
   H2O + 1,6-anhydro-N-acetyl-beta-muramate + ATP <=> H(+) + N-acetyl-beta-muramate 6-phosphate + ADP  (intracellular)
   Genes: MetaCyc_GHX2_2141_MONOMER

804. MNXR24435_i, EC 3.1.3.12
   trehalose-cis-keto-mono-mycolate + phosphate <=> 6-O-cis-keto-mycolyl-trehalose-6-phosphate + H2O  (intracellular)
   Genes: MetaCyc_GHX2_7041_MONOMER

805. MNXR21182_i
   4 H2O + 2 a peptidoglycan dimer (mycobacteria) <=> H(+) + a peptidoglycan with D,D cross-links (mycobacteria) + 4 D-alanine zwitterion + ω, mono-trans,octa-cis-decaprenyl diphosphate  (intracellular)
   Genes: MetaCyc_GHX2_5757_MONOMER

806. MNXR21372_i, EC 2.4.1.-
   H(+) + ω, mono-trans,octa-cis-decaprenyl diphosphate + a peptidoglycan dimer (mycobacteria) <=> 2 N-acetylglucosamine--N-acetylmuramyl-(pentapeptide) pyrophosphoryl-decaprenol  (intracellular)
   Genes: MetaCyc_GHX2_5757_MONOMER

807. MNXR21181_i
   4 H2O + 2 a peptidoglycan dimer (mycobacteria) <=> H(+) + a peptidoglycan with L,D cross-links (mycobacteria) + 4 D-alanine zwitterion + ω, mono-trans,octa-cis-decaprenyl diphosphate  (intracellular)

808. MNXR62278_i, EC 3.4.16.4
   H(+) + a peptidoglycan with D,D cross-link (S. aureus) + 4 D-alanine zwitterion + Undecaprenyl diphosphate <=> 2 a peptidoglycan dimer (S. aureus) + 3 H2O  (intracellular)
   Genes: MetaCyc_GHX2_643_MONOMER or MetaCyc_GHX2_2021_MONOMER or MetaCyc_GHX2_2219_MONOMER or MetaCyc_GHX2_3945_MONOMER

809. MNXR62347_i, EC 2.4.1.129
   H(+) + a peptidoglycan dimer (S. aureus) + Undecaprenyl diphosphate <=> 2 undecaprenyldiphospho-N-acetyl-(N-acetylglucosaminyl)muramoyl-L-alanyl-D-isoglutaminyl-(glycyl)5-L-lysyl-D-alanyl-D-alanine  (intracellular)
   Genes: MetaCyc_GHX2_2890_MONOMER

810. MNXR19851_i, EC 3.4.16.4
   D-alanine zwitterion + a N-acetylglucosamine--N-acetylmuramyl-(tetrapeptide) pyrophosphoryl-undecaprenol <=> a lipid II + H2O  (intracellular)
   Genes: MetaCyc_GHX2_643_MONOMER or MetaCyc_GHX2_2021_MONOMER or MetaCyc_GHX2_2219_MONOMER or MetaCyc_GHX2_3945_MONOMER

811. MNXR62358_i, EC 3.4.16.4
   H(+) + a peptidoglycan with D,D cross-link (E. faecium) + 4 D-alanine zwitterion + Undecaprenyl diphosphate <=> 2 a peptidoglycan dimer (E. faeciums) + 3 H2O  (intracellular)
   Genes: MetaCyc_GHX2_643_MONOMER or MetaCyc_GHX2_2021_MONOMER or MetaCyc_GHX2_2219_MONOMER or MetaCyc_GHX2_3945_MONOMER

812. MNXR62357_i, EC 2.4.1.129
   H(+) + a peptidoglycan dimer (E. faeciums) + Undecaprenyl diphosphate <=> 2 N-acetylmuramoyl-L-alanyl-D-isoglutaminyl-N-(β-D-asparaginyl)-L-lysyl-D-alanyl-D-alanine-diphosphoundecaprenyl-N-acetylglucosamine  (intracellular)
   Genes: MetaCyc_GHX2_2890_MONOMER

813. MNXR62348_i, EC 3.4.16.4
   a peptidoglycan dimer (meso-diaminopimelate containing) + 2 H2O <=> a peptidoglycan with D,D cross-links (meso-diaminopimelate containing) + 2 D-alanine zwitterion + Undecaprenyl diphosphate  (intracellular)
   Genes: MetaCyc_GHX2_643_MONOMER or MetaCyc_GHX2_2021_MONOMER or MetaCyc_GHX2_2219_MONOMER or MetaCyc_GHX2_3945_MONOMER

814. MNXR61525_i, EC 2.4.1.129
   undecaprenyldiphosphonato-N-acetyl-(N-acetylglucosaminyl)muramoyl-L-alanyl-gamma-D-glutamyl-L-lysyl-D-alanyl-D-alanine + peptidoglycan <=> peptidoglycan + Undecaprenyl diphosphate  (intracellular)
   Genes: MetaCyc_GHX2_2890_MONOMER

815. MNXR62355_i, EC 2.4.1.129
   H(+) + a peptidoglycan dimer (tetrapeptide) + Undecaprenyl diphosphate <=> 2 N-acetylmuramoyl-L-alanyl-D-isoglutaminyl-N-(β-D-asparaginyl)-L-lysyl-D-alanine-diphosphoundecaprenyl-N-acetylglucosamine  (intracellular)
   Genes: MetaCyc_GHX2_2890_MONOMER

816. MNXR63920_i, EC 2.4.1.129
   H(+) + a peptidoglycan dimer (meso-diaminopimelate containing) + Undecaprenyl diphosphate <=> 2 N-acetylmuramoyl-L-alanyl-D-glutamyl-meso-2,6-diaminopimelyl-D-alanyl-D-alanine-diphosphoundecaprenyl-N-acetylglucosamine  (intracellular)
   Genes: MetaCyc_GHX2_4207_MONOMER or MetaCyc_GHX2_2890_MONOMER

817. MNXR24096_i, EC 1.14.13.105
   H(+) + 3-isopropenyl-6-oxoheptanoate <=> 7-hydroxy-4-isopropenyl-7-methyloxepan-2-one  (intracellular)

818. MNXR20792_i
   (S)-4,5-dihydroxypentane-2,3-dione <=> (2S,4S)-2-methyl-2,4-dihydroxydihydrofuran-3-one  (intracellular)

819. MNXR20794_i
   H2O + (2S,4S)-2-methyl-2,4-dihydroxydihydrofuran-3-one <=> (2S,4S)-2-methyl-2,3,3,4-tetrahydroxytetrahydrofuran  (intracellular)

820. MNXR63184_i
   2-acylglycerol <=> a monoacylglycerol  (intracellular)

821. MNXR9339_i, EC 3.1.3.73
   H2O + adenosylcobalamin 5'-phosphate <=> adenosylcobalamin + phosphate  (intracellular)

822. MNXR62124_i
   (S)-4,5-dihydroxypentane-2,3-dione <=> (2R,4S)-2-methyl-2,4-dihydroxydihydrofuran-3-one  (intracellular)

823. MNXR62125_i
   H2O + (2R,4S)-2-methyl-2,4-dihydroxydihydrofuran-3-one <=> (2R,4S)-2-methyltetrahydrofuran-2,3,3,4-tetrol  (intracellular)

824. MNXR62415_i, EC 3.2.1.52
   H2O + an N-acetyl-D-galactosalaminyl-[glycoprotein] <=> Polysaccharide + N-acetyl-beta-D-galactosamine  (intracellular)
   Genes: MetaCyc_GHX2_5512_MONOMER or MetaCyc_GHX2_5582_MONOMER or MetaCyc_GHX2_1702_MONOMER or MetaCyc_GHX2_3798_MONOMER or MetaCyc_GHX2_4063_MONOMER

825. R07408 (MNXR8758_i), EC 1.4.3.10, 1.5.99.6, 2.6.1.82
   1-pyrroline + H2O <=> 4-ammoniobutanal  (intracellular)

826. MNXR20312_i
   a protein with oxidized disulfide bonds <=> a protein with reduced sulfide groups  (intracellular)
   Genes: MetaCyc_GHX2_1754_MONOMER or MetaCyc_GHX2_1943_MONOMER

827. MNXR62645_i, EC 3.2.1.52
   H2O + beta-D-GlcpNAc-(1->4)-beta-D-GlcpNAc-(1->4)-beta-D-GlcpNAc <=> N-acetyl-D-glucosamine + N,N'-diacetylchitobiose  (intracellular)
   Genes: MetaCyc_GHX2_5512_MONOMER or MetaCyc_GHX2_5582_MONOMER or MetaCyc_GHX2_1702_MONOMER or MetaCyc_GHX2_3798_MONOMER or MetaCyc_GHX2_4063_MONOMER

828. MNXR61880_i, EC 2.3.2.8
   protein polypeptide chain + Arg-tRNA(Arg) <=> tRNA(Arg) + a [protein]-L-arginine  (intracellular)
   Genes: MetaCyc_GHX2_1269_MONOMER

829. MNXR22398_i
   2,3-diketogulonate <=> 2-carboxy-L-xylonolactone  (intracellular)

830. MNXR22399_i
   H2O + 2-carboxy-L-xylonolactone <=> H(+) + 2-carboxy-L-threo-pentonate  (intracellular)

831. MNXR22400_i
   cyclic- 3,4-O-oxalyl-L-threonate <=> cyclic-2,3-O-oxalyl-L-threonate  (intracellular)

832. MNXR24256_i, EC 5.1.3.-, 5.1.3.n3
   beta-L-rhamnopyranose <=> alpha-L-rhamnopyranose  (intracellular)
   Genes: MetaCyc_GHX2_5613_MONOMER

833. cis-stilbene-oxide hydrolase (MNXR8726_i), EC 3.3.2.9
   H2O + cis-stilbene oxide <=> (R,R)-hydrobenzoin  (intracellular)
   Genes: MetaCyc_GHX2_5749_MONOMER

834. MNXR61714_i, EC 3.2.1.55
   H2O + a (1->5)-α-L-arabinan oligosaccharide <=> beta-L-arabinofuranose  (intracellular)
   Genes: MetaCyc_GHX2_5702_MONOMER

835. Choline sulfate sulfohydrolase (MNXR1156_i), EC 3.1.6.6
   H(+) + sulfate + choline <=> choline sulfate + H2O  (intracellular)
   Genes: MetaCyc_GHX2_5592_MONOMER

836. MNXR20037_i, EC 5.3.3.14
   a cis-Δ3-decenoyl-[acp] <=> a trans-Δ2-decenoyl-[acp]  (intracellular)

837. MNXR20164_i, EC 4.2.1.106
   3-oxo-Δ4-cholyl-CoA <=> 3-oxo-Δ4,6-cholyl-CoA + H2O  (intracellular)

838. MNXR61726_i, EC 3.2.1.78
   H2O + mannan <=> mannotetraose  (intracellular)
   Genes: MetaCyc_GHX2_5630_MONOMER

839. MNXR24505_i, EC 4.2.1.-
   H2O + a trans-docos-2-enoyl-[acp] <=> a (R)-3-hydroxybehenoyl-[acp]  (intracellular)

840. MNXR20822_i, EC 2.3.1.-
   a (R)-3-hydroxycerotoyl-[acp] <=> a trans-hexacos-2-enoyl-[acp] + H2O  (intracellular)

841. MNXR9565_i, EC 1.14.11.34
   H(+) + H2O + guanidine + (S)-1-pyrroline-5-carboxylate <=> H(+) + N(omega)-hydroxyarginine  (intracellular)

842. MNXR10991_i, EC 3.5.2.2
   H(+) + N-carbamoylglycine <=> hydantoin + H2O  (intracellular)
   Genes: MetaCyc_GHX2_6409_MONOMER

843. MNXR24138_i, EC 4.2.99.18
   a DNA containing a apyrimidinic site <=> a damaged DNA pyrimidine  (intracellular)
   Genes: MetaCyc_GHX2_3783_MONOMER

844. MNXR20028_i, EC 4.2.99.18
   a 3'-terminal unsaturated sugar + a 5'-phosphopolynucleotide <=> a DNA containing abasic site  (intracellular)
   Genes: MetaCyc_GHX2_3783_MONOMER

845. MNXR24544_i, EC 2.3.1.-
   a (R)-3-hydroxylignoceroyl-[acp] <=> a trans-tetracos-2-enoyl-[acp] + H2O  (intracellular)

846. MNXR24494_i, EC 2.3.1.-
   a (R)-3-hydroxyarachidoyl-[acp] <=> a trans-eicos-2-enoyl-[acp] + H2O  (intracellular)

847. MNXR22022_i, EC 3.1.1.1
   H2O + benzyl-6-hydroxy-2-cyclohexene-on-oyl <=> H(+) + benzyl alcohol + 6-hydroxy-2-cyclohexen-one-carboxylate  (intracellular)
   Genes: MetaCyc_GHX2_5668_MONOMER or MetaCyc_GHX2_5926_MONOMER or MetaCyc_GHX2_3272_MONOMER or MetaCyc_GHX2_771_MONOMER

848. MNXR22021_i, EC 3.1.1.1
   H2O + salicyl-6-hydroxy-2-cyclohexene-on-oyl <=> H(+) + salicyl alcohol + 6-hydroxy-2-cyclohexen-one-carboxylate  (intracellular)
   Genes: MetaCyc_GHX2_5668_MONOMER or MetaCyc_GHX2_5926_MONOMER or MetaCyc_GHX2_3272_MONOMER or MetaCyc_GHX2_771_MONOMER

849. D-arabinose-5-phosphate aldose-ketose-isomerase (MNXR300_i), EC 5.3.1.13
   D-arabinose 5-phosphate <=> D-ribulose 5-phosphate(2-)  (intracellular)
   Genes: MetaCyc_GHX2_3650_MONOMER

850. MNXR63919_i
   3-trans,5-cis-tetradecadienoyl-CoA <=> 2-trans,5-cis-tetradecadienoyl-CoA  (intracellular)

851. MNXR24269_i
   H2O + 2-trans,5-cis-tetradecadienoyl-CoA <=> 3-hydroxy-5-cis-tetradecenoyl-CoA  (intracellular)
   Genes: MetaCyc_GHX2_5742_MONOMER or MetaCyc_GHX2_5317_MONOMER or MetaCyc_GHX2_608_MONOMER or MetaCyc_GHX2_1335_MONOMER or MetaCyc_GHX2_1497_MONOMER or MetaCyc_GHX2_4703_MONOMER

852. MNXR19655_i, EC 3.1.22.4
   DNA combined with exogenous DNA to form a recombinational junction <=> resolution of recombinational junction formation of two intact strands  (intracellular)
   Genes: MetaCyc_GHX2_3552_MONOMER

853. BIOMASS_REACTION
   glycine + L-tyrosine zwitterion + L-aspartate(1-) + L-lysinium(1+) + L-threonine zwitterion + L-isoleucine zwitterion + L-leucine zwitterion + L-valine zwitterion + L-argininium(1+) + L-asparagine zwitterion + glutamate(1-) + L-glutamine zwitterion + L-proline + L-histidine zwitterion + L-alanine zwitterion + L-serine + L-cysteine zwitterion + L-methionine zwitterion + L-phenylalanine + L-tryptophan zwitterion + AMP + GMP(3-) + CMP + UMP(2-) + dAMP + dGMP(2-) + dCMP(2-) + dTMP + glycogen + ATP => ADP + phosphate + biomass  (biomass)

854. MNXR62024_i, EC 1.3.8.-
   H(+) + isobutyryl-CoA + FAD <=> H(+) + FADH2 + methylacrylyl-CoA  (intracellular)
   Genes: MetaCyc_GHX2_7226_MONOMER

855. MNXR61831_i, EC 4.2.2.17
   1(F)-beta-D-fructosylsucrose <=> α-D-fructofuranose β-D-fructofuranose 1,2':1,2'-dianhydride + 1(F)-beta-D-fructosylsucrose  (intracellular)
   Genes: MetaCyc_GHX2_4774_MONOMER

856. MNXR63593_i, EC 1.11.1.7
   hydrogen peroxide + 2 Betanidin <=> betanidin quinone + 2 H2O + Betanidin  (intracellular)
   Genes: MetaCyc_GHX2_1657_MONOMER

857. MNXR20651_i, EC 2.7.4.1
   ATP + long chain polyphosphate <=> long chain polyphosphate + ADP  (intracellular)
   Genes: MetaCyc_GHX2_1253_MONOMER

858. MNXR62052_i, EC 2.4.2.6
   a 2-deoxy-D-ribosyl-base + nucleobase <=> a 2-deoxy-D-ribosyl-base + nucleobase  (intracellular)
   Genes: MetaCyc_GHX2_1491_MONOMER

859. MNXR19827_i, EC 3.4.11.-, 3.4.11.2, 3.4.21.-
   polypeptide <=> 2 polypeptide  (intracellular)
   Genes: MetaCyc_GHX2_1087_MONOMER